Pantothenate and CoA biosynthesis in Monoglobus pectinilyticus
Subsystem of 1981510.4 (emmamglass/ProbioticsAndWomensHealth), a genome-scale metabolic model of Monoglobus pectinilyticus. It holds 13 reactions and 12 genes.
The model file names no subsystems; reactions are grouped by the subsystem or pathway that their identifiers have in BiGG, VMH, KEGG or MetaCyc, so a group may be only a fragment of its pathway.
The model names genes by KEGG entries, such as lsz:JCM16776_1745. These are probably homologs, not this organism's own genes.

1. CoA:apo-[acyl-carrier-protein] pantetheinephosphotransferase, EC 2.7.8.-, 2.7.8.7
   apo-ACP + CoA ⇌ Adenosine 3-5-bisphosphate + ACP  (cytosol)
   Genes: lsz:JCM16776_1745

2. ATP:pantothenate 4'-phosphotransferase, EC 2.7.1.33, 2.7.1.34
   Pantetheine + ATP ⇌ Phosphopantetheine + ADP + H+  (cytosol)
   Genes: phx:KGNDJEFE_00004

3. Pantetheine-Phosphate Adenylyltransferase, EC 2.7.7.3
   ATP + Phosphopantetheine → Dephospho-CoA + PPi  (cytosol)
   Genes: tsh:Tsac_1740

4. Dephospho-CoA nucleotidohydrolase, EC 3.6.1.9
   H2O + Dephospho-CoA ⇌ AMP + 2 H+ + Phosphopantetheine  (cytosol)
   Genes: tai:Taci_1071

5. Dephospho-Coa Kinase, EC 2.7.1.24
   ATP + Dephospho-CoA → ADP + CoA + H+  (cytosol)
   Genes: cth:Cthe_0885

6. ATP:pantothenate 4'-phosphotransferase, EC 2.7.1.33
   PAN + ATP ⇌ 4-phosphopantothenate + ADP + H+  (cytosol)
   Genes: phx:KGNDJEFE_00004

7. (R)-4'-Phosphopantothenate:L-Cysteine Ligase, EC 6.3.2.5
   4-phosphopantothenate + CTP + L-Cysteine → PPi + CMP + 2 H+ + (R)-4'-Phosphopantothenoyl-L-cysteine  (cytosol)
   Genes: gfe:Gferi_01720 or mear:Mpt1_c13370

8. ATP:pantothenate 4'-phosphotransferase, EC 2.7.1.33
   N-Pantothenoylcysteine + ATP ⇌ (R)-4'-Phosphopantothenoyl-L-cysteine + ADP + H+  (cytosol)
   Genes: phx:KGNDJEFE_00004

9. N-[(R)-4'-Phosphopantothenoyl]-L-cysteine carboxy-lyase, EC 4.1.1.36
   (R)-4'-Phosphopantothenoyl-L-cysteine + H+ → CO2 + Phosphopantetheine  (cytosol)
   Genes: gfe:Gferi_01720 or mear:Mpt1_c13370

10. Acetolactate Synthase, EC 2.2.1.6
   2 Pyruvate + H+ → CO2 + ALCTT  (cytosol)
   Genes: ebm:SG0102_05680 or cpy:Cphy_3021

11. 2,3-Dihydroxy-3-Methylbutanoate:Nadp+ Oxidoreductase (Isomerizing), EC 1.1.1.86
   ALCTT + NADPH + H+ ⇌ NADP + 2,3-Dihydroxy-isovalerate  (cytosol)
   Genes: esr:ES1_09850

12. 2,3-Dihydroxy-3-methylbutanoate hydro-lyase, EC 4.2.1.9
   2,3-Dihydroxy-isovalerate → H2O + 3-Methyl-2-oxobutanoate  (cytosol)
   Genes: clt:CM240_3001

13. 3-CH3-2-OXOBUTANOATE-OH-CH3-XFER-RXN, EC 2.1.2.11
   5-10-Methylenetetrahydrofolate + H2O + 3-Methyl-2-oxobutanoate ⇌ 2-Dehydropantoate + Tetrahydrofolate  (cytosol)
   Genes: drm:Dred_1788